One subsystem of Gut microbiome atlas model msp_0777, a genome-scale metabolic model of Clostridiales bacterium RUG303 & RUG439 & RUG453 / Firmicutes bacterium CAG:129 (metagenomic species pangenome msp_0777): 12 reactions.
The model file names no subsystems; reactions are grouped by the subsystem or pathway that their identifiers have in BiGG, VMH, KEGG or MetaCyc, so a group may be only a fragment of its pathway.

1. L-2-Aminoadipate:2-oxoglutarate aminotransferase, EC 2.6.1.39
   2-Oxoglutarate + L-2-Aminoadipate <=> L-Glutamate + 2-Oxoadipate  (cytosol)

2. Acetyl-L,L-diaminopimelate aminotransferase, EC 2.6.1.-
   2-Oxoglutarate + N-acetyl-LL-2,6-diaminopimelate <=> L-Glutamate + L-2-Acetamido-6-oxopimelate  (cytosol)

3. N-Succinyl-L-2,6-diaminoheptanedioate:2-ocoglytarate, EC 2.6.1.17
   2-Oxoglutarate + N-Succinyl-L-2,6-diaminopimelate <=> L-Glutamate + N-Succinyl-L-2-amino-6-oxopimelate  (cytosol)

4. Succinyl-CoA:2,3,4,5-tetrahydropyridine-2,6-dicarboxylate, EC 2.3.1.117
   CoA + N-Succinyl-L-2-amino-6-oxopimelate => H2O + Succinyl-CoA + tetrahydrodipicolinate  (cytosol)

5. 2,3,4,5-Tetrahydrodipicolinate:NADP+ oxidoreductase, EC 1.3.1.26
   NADP + tetrahydrodipicolinate <=> NADPH + H+ + Dihydrodipicolinate  (cytosol)

6. Acetyl-CoA:L-2,3,4,5-tetrahydrodipicolinate N2-acetyltransferase, EC 2.3.1.89
   H2O + Acetyl-CoA + tetrahydrodipicolinate <=> CoA + L-2-Acetamido-6-oxopimelate  (cytosol)

7. N6-Acetyl-LL-2,6-diaminoheptanedioate amidohydrolase, EC 3.5.1.47
   H2O + N-acetyl-LL-2,6-diaminopimelate => Acetate + LL-2,6-Diaminopimelate  (cytosol)

8. N-Succinyl-LL-2,6-diaminoheptanedioate amidohydrolase, EC 3.5.1.18
   H2O + N-Succinyl-L-2,6-diaminopimelate <=> Succinate + LL-2,6-Diaminopimelate  (cytosol)

9. LL-2,6-Diaminoheptanedioate 2-epimerase, EC 5.1.1.7
   LL-2,6-Diaminopimelate <=> meso-2,6-Diaminopimelate  (cytosol)

10. UDP-N-acetylmuramoyl-L-alanyl-D-glutamate:meso-2,6-, EC 6.3.2.13
   ATP + meso-2,6-Diaminopimelate + UDP-N-acetylmuramoyl-L-alanyl-D-glutamate => ADP + Phosphate + H+ + UDP-N-acetylmuramoyl-L-alanyl-D-gamma-glutamyl-meso-2-6-diaminopimelate  (cytosol)

11. UDP-N-acetylmuramoyl-L-alanyl-D-glutamyl-meso-2,6-, EC 6.3.2.10, 6.3.2.15
   ATP + Ala-Ala + UDP-N-acetylmuramoyl-L-alanyl-D-gamma-glutamyl-meso-2-6-diaminopimelate => ADP + Phosphate + H+ + UDP-N-acetylmuramoyl-L-alanyl-D-glutamyl-6-carboxy-L-lysyl-D-alanyl- D-alanine  (cytosol)

12. LL-2,6-diaminoheptanedioate:2-oxoglutarate aminotransferase, EC 2.6.1.83
   2-Oxoglutarate + LL-2,6-Diaminopimelate => H2O + L-Glutamate + H+ + tetrahydrodipicolinate  (cytosol)

Subsystem: Lysine biosynthesis